Nicotinate and nicotinamide metabolism in Streptococcus thermophilus
Subsystem of 1308.0 (lanl/friendlyNets), a genome-scale metabolic model of Streptococcus thermophilus. It holds 14 reactions and 13 genes.
The model file names no subsystems; reactions are grouped by the subsystem or pathway that their identifiers have in BiGG, VMH, KEGG or MetaCyc, so a group may be only a fragment of its pathway.

reaction | equation | compartment | EC | gene rule | PMID
rxn00077_c0: ATP:NAD+ 2'-phosphotransferase | ATP + NAD → NADP + ADP + H+ | cytosol | 2.7.1.23 | QYK20971.1 | -
rxn00088_c0: NADP+ 2'-phosphohydrolase | H2O + NADP → NAD + Phosphate | cytosol | 3.1.3.-, 3.1.3.2 | - | -
rxn02400_c0: Nicotinate D-ribonucleotide phosphohydrolase | Nicotinate ribonucleotide + H2O → Nicotinate D-ribonucleoside + Phosphate | cytosol | 3.1.3.5 | QYK22156.1 or QYK22153.1 or QYK22154.1 or QYK22155.1 | -
rxn01647_c0: Nicotinate D-ribonucleoside:orthophosphate ribosyltransferase | Phosphate + Nicotinate D-ribonucleoside ⇌ H+ + Niacin + Ribose 1-phosphate | cytosol | 2.4.2.1 | QYK20710.1 or QYK20711.1 | -
rxn08981_c0: nicotinic acid mononucleotide pyrophosphorylase | H2O + ATP + PRPP + Niacin → ADP + Phosphate + PPi + H+ + Nicotinate ribonucleotide | cytosol | 2.4.2.11, 6.3.4.21 | QYK21574.1 | -
rxn01669_c0: Nicotinamide-D-ribonucleotide amidohydrolase | H2O + Nicotinamide ribonucleotide ⇌ NH3 + Nicotinate ribonucleotide | cytosol | 3.5.1.42 | QYK21471.1 | -
rxn02155_c0: ATP:nicotinamide-nucleotide adenylyltransferase | ATP + Nicotinate ribonucleotide ⇌ Deamido-NAD + PPi | cytosol | 2.7.7.1, 2.7.7.18 | QYK21107.1 | -
rxn00138_c0: deamido-NAD+:ammonia ligase (AMP-forming) | ATP + NH3 + Deamido-NAD → NAD + PPi + AMP + 2 H+ | cytosol | 6.3.1.5, 6.3.5.1 | QYK21575.1 | -
rxn01265_c0: Nicotinate D-ribonucleotide:diphosphate phosphoribosyltransferase | PPi + Nicotinate ribonucleotide ⇌ PRPP + Niacin | cytosol | 2.4.2.11 | QYK21574.1 | -
rxn01646_c0: N-Ribosylnicotinamide:orthophosphate ribosyltransferase | Phosphate + N-Ribosylnicotinamide ⇌ H+ + Nicotinamide + Ribose 1-phosphate | cytosol | 2.4.2.1 | QYK20710.1 or QYK20711.1 or QYK20711.1 | -
rxn00938_c0: Nicotinamide amidohydrolase | Nicotinamide + H2O → Niacin + NH3 | cytosol | 3.5.1.19, 3.5.1.4 | QYK21118.1 | -
rxn01670_c0: Nicotinamide ribonucleotide phosphohydrolase | Nicotinamide ribonucleotide + H2O → N-Ribosylnicotinamide + Phosphate | cytosol | 3.1.3.5 | QYK22156.1 or QYK22153.1 or QYK22154.1 or QYK22155.1 | -
rxn01671_c0: ATP:N-ribosylnicotinamide 5'-phosphotransferase | ATP + N-Ribosylnicotinamide → ADP + H+ + Nicotinamide ribonucleotide | cytosol | 2.7.1.22 | QYK21729.1 | -
rxn00105_c0: ATP:nicotinamide-nucleotide adenylyltransferase | ATP + Nicotinamide ribonucleotide → NAD + PPi | cytosol | 2.7.7.1, 2.7.7.18 | QYK21729.1 or QYK21107.1 | -